Cardiolipin Biosynthesis CL(i-12:0/i-13:0/a-13:0/i-18:0)[rac] (SMP0557454)

Organism: Bos taurus
Category: Metabolite Pathway / Metabolic
Propagated by homology from SMP0382193

Summary:
Cardiolipin (CL) is an important component of the inner mitochondrial membrane where it constitutes about 20% of the total lipid composition. It is essential for the optimal function of numerous enzymes that are involved in mitochondrial energy metabolism (Wikipedia). Cardiolipin biosynthesis occurs mainly in the mitochondria, but there also exists an alternative synthesis route for CDP-diacylglycerol that takes place in the endoplasmic reticulum. This second route may supplement this pathway. All membrane-localized enzymes are coloured dark green in the image. First, dihydroxyacetone phosphate (or glycerone phosphate) from glycolysis is used by the cytosolic enzyme glycerol-3-phosphate dehydrogenase [NAD(+)] to synthesize sn-glycerol 3-phosphate. Second, the mitochondrial outer membrane enzyme glycerol-3-phosphate acyltransferase esterifies an acyl-group to the sn-1 position of sn-glycerol 3-phosphate to form 1-acyl-sn-glycerol 3-phosphate (lysophosphatidic acid or LPA). Third, the enzyme 1-acyl-sn-glycerol-3-phosphate acyltransferase converts LPA into phosphatidic acid (PA or 1,2-diacyl-sn-glycerol 3-phosphate) by esterifying an acyl-group to the sn-2 position of the glycerol backbone. PA is then transferred to the inner mitochondrial membrane to continue cardiolipin synthesis. Fourth, magnesium-dependent phosphatidate cytidylyltransferase catalyzes the conversion of PA into CDP-diacylglycerol. Fifth, CDP-diacylglycerol--glycerol-3-phosphate 3-phosphatidyltransferase synthesizes phosphatidylglycerophosphate (PGP). Sixth, phosphatidylglycerophosphatase and protein-tyrosine phosphatase dephosphorylates PGP to form phosphatidylglycerol (PG). Last, cardiolipin synthase catalyzes the synthesis of cardiolipin by transferring a phosphatidyl group from a second CDP-diacylglycerol to PG. It requires a divalent metal cation cofactor.

Proteins:
Glycerol-3-phosphate dehydrogenase [NAD(+)], cytoplasmic (GPD1, Q5EA88); Glycerol-3-phosphate dehydrogenase [NAD(+)], cytoplasmic (GPD1, Q2HJE6); Phosphatidate cytidylyltransferase 2 (CDS2, A0JNC1); CDP-diacylglycerol--glycerol-3-phosphate 3-phosphatidyltransferase, mitochondrial (PGS1, Q2KJ28); Glycerol-3-phosphate acyltransferase; 1-Acyl-sn-glycerol-3-phosphate acyltransferase epsilon; Phosphatidylglycerophosphatase and protein-tyrosine phosphatase 1; Cardiolipin synthase

Genes in the diagram:
GPAM, AGPAT4, PTPMT1, CRLS1

Metabolites:
CDP-DG(a-13:0/i-18:0); CDP-DG(i-12:0/i-13:0); Coenzyme A; Cytidine monophosphate; Cytidine triphosphate; Dihydroxyacetone phosphate; Glycerol 3-phosphate; Hydrogen Ion; Isododecanoyl-CoA; Isotridecanoyl-CoA; LysoPA(i-12:0/0:0); NAD; NADH; PA(i-12:0/i-13:0); PG(16:0/16:0); PGP(i-12:0/i-13:0); Phosphate; Pyrophosphate; Water

Reactions among these elements:
1. Dihydroxyacetone phosphate + NADH => Glycerol 3-phosphate + NAD; catalyst: Glycerol-3-phosphate dehydrogenase [NAD(+)], cytoplasmic (GPD1)
2. Isododecanoyl-CoA + Glycerol 3-phosphate => Coenzyme A + LysoPA(i-12:0/0:0); catalyst: Glycerol-3-phosphate acyltransferase
3. LysoPA(i-12:0/0:0) + Isotridecanoyl-CoA => PA(i-12:0/i-13:0) + Coenzyme A; catalyst: 1-Acyl-sn-glycerol-3-phosphate acyltransferase epsilon
4. Cytidine triphosphate + PA(i-12:0/i-13:0) => Pyrophosphate + CDP-DG(i-12:0/i-13:0); catalyst: Phosphatidate cytidylyltransferase 2
5. CDP-DG(i-12:0/i-13:0) + Glycerol 3-phosphate => PGP(i-12:0/i-13:0) + Cytidine monophosphate; catalyst: CDP-diacylglycerol--glycerol-3-phosphate 3-phosphatidyltransferase, mitochondrial

References:
PMID 16305752, PMID 16276094, PMID 19393038